Cardiolipin Biosynthesis CL(11:0/11:0/14:0/i-24:0) (PW184231)

Organism: Homo sapiens
Category: Metabolic

Summary:
Cardiolipin (CL) is an important component of the inner mitochondrial membrane where it constitutes about 20% of the total lipid composition. It is essential for the optimal function of numerous enzymes that are involved in mitochondrial energy metabolism (Wikipedia). Cardiolipin biosynthesis occurs mainly in the mitochondria, but there also exists an alternative synthesis route for CDP-diacylglycerol that takes place in the endoplasmic reticulum. This second route may supplement this pathway. All membrane-localized enzymes are coloured dark green in the image. First, dihydroxyacetone phosphate (or glycerone phosphate) from glycolysis is used by the cytosolic enzyme glycerol-3-phosphate dehydrogenase [NAD(+)] to synthesize sn-glycerol 3-phosphate. Second, the mitochondrial outer membrane enzyme glycerol-3-phosphate acyltransferase esterifies an acyl-group to the sn-1 position of sn-glycerol 3-phosphate to form 1-acyl-sn-glycerol 3-phosphate (lysophosphatidic acid or LPA). Third, the enzyme 1-acyl-sn-glycerol-3-phosphate acyltransferase converts LPA into phosphatidic acid (PA or 1,2-diacyl-sn-glycerol 3-phosphate) by esterifying an acyl-group to the sn-2 position of the glycerol backbone. PA is then transferred to the inner mitochondrial membrane to continue cardiolipin synthesis. Fourth, magnesium-dependent phosphatidate cytidylyltransferase catalyzes the conversion of PA into CDP-diacylglycerol. Fifth, CDP-diacylglycerol--glycerol-3-phosphate 3-phosphatidyltransferase synthesizes phosphatidylglycerophosphate (PGP). Sixth, phosphatidylglycerophosphatase and protein-tyrosine phosphatase dephosphorylates PGP to form phosphatidylglycerol (PG). Last, cardiolipin synthase catalyzes the synthesis of cardiolipin by transferring a phosphatidyl group from a second CDP-diacylglycerol to PG. It requires a divalent metal cation cofactor.

Reactions among these elements:
1. Dihydroxyacetone phosphate + NADH => Glycerol 3-phosphate + NAD; catalysed by Glycerol-3-phosphate dehydrogenase [NAD(+)], cytoplasmic (GPD1)

Proteins:
Glycerol-3-phosphate dehydrogenase [NAD(+)], cytoplasmic (GPD1, P21695); 1-Acyl-sn-glycerol-3-phosphate acyltransferase epsilon (AGPAT5, Q9NUQ2); Phosphatidate cytidylyltransferase 2 (CDS2, O95674); CDP-diacylglycerol--glycerol-3-phosphate 3-phosphatidyltransferase, mitochondrial (PGS1, Q32NB8); Phosphatidylglycerophosphatase and protein-tyrosine phosphatase 1 (PTPMT1, Q8WUK0); Cardiolipin synthase (CRLS1, Q9UJA2); Glycerol-3-phosphate acyltransferase

Genes in the diagram:
GPAM

Metabolites:
Coenzyme A; Cytidine monophosphate; Cytidine triphosphate; Dihydroxyacetone phosphate; Glycerol 3-phosphate; Hydrogen Ion; NAD; NADH; PG(16:0/16:0); Phosphate; Pyrophosphate; Undecanoyl-CoA; Water

References:
PMID 16678169, PMID 21173190, PMID 22409430, PMID 18238778, PMID 16460752